One subsystem of AGORA2 Staphylococcus aureus M0171, a genome-scale metabolic model of Staphylococcus aureus M0171, version 2.01: 7 reactions and 9 genes.

1. Formate Dehydrogenase, EC 1.2.1.2
   Formate + NAD+ -> CO2 + NADH  (cytosol)
   Genes: B953_RS05015 or B953_RS07800 or B953_RS04875
   Rhea 15988; KEGG R00519; MetaNetX MNXR99475

2. Glycoaldehyde:CO2 ligase, EC 4.1.1.40
   CO2 + glycolaldehyde -> H+ + 3-hydroxypyruvate  (cytosol)
   MetaNetX MNXR3013

3. glu-L[c]:ferredoxin oxidoreductase (transaminating), EC 1.4.7.1
   Oxidized ferredoxin + 2 L-glutamate <-> 2-Oxoglutarate + Reduced ferredoxin + L-glutamine  (cytosol)
   Genes: B953_RS05755
   MetaNetX MNXR35431

4. Glyoxylate Oxidase
   glyoxylate + H2O + NAD+ -> 2 H+ + NADH + oxalate(2-)  (cytosol)
   Genes: B953_RS17685 or B953_RS16800
   MetaNetX MNXR100304

5. Glycolate dehydrogenase (NAD), EC 1.1.1.26
   glyoxylate + H+ + NADH -> glycolate + NAD+  (cytosol)
   Genes: (B953_RS11440 or B953_RS04990) and (B953_RS11440 or B953_RS04990)
   MetaNetX MNXR2759

6. Glycolate Dehydrogenase (NADP), EC 1.1.1.79
   glyoxylate + H+ + NADPH -> glycolate + NADP+  (cytosol)
   Genes: (B953_RS04990 or B953_RS11440) and (B953_RS04990 or B953_RS11440)
   Rhea 10995; KEGG R00465; MetaNetX MNXR100332

7. Phosphoglycolate Phosphatase, EC 3.1.3.18
   2-phosphonatoglycolate(3-) + H2O -> glycolate + phosphate  (cytosol)
   Genes: B953_RS05070
   MetaNetX MNXR4193

Subsystem: Glyoxylate and dicarboxylate metabolism